One subsystem of AGORA2 Salmonella enterica subsp enterica serovar Newport str Levine 15, a genome-scale metabolic model of Salmonella enterica subsp enterica serovar Newport str Levine 15, version 2.01: 30 reactions and 32 genes.

1. 3-deoxy-D-manno-octulosonic-acid 8-phosphate synthease, reversible, EC 2.5.1.55
   D-Arabinose 5-phosphate + H2O + Phosphoenolpyruvate ⇌ 3-Deoxy-D-manno-octulosonate 8-phosphate + phosphate  (cytosol)
   Genes: SEENLE15_RS11330

2. 3-deoxy-manno-octulosonate-8-phosphatase, EC 3.1.3.45
   H2O + 3-Deoxy-D-manno-octulosonate 8-phosphate → 3-Deoxy-D-manno-2-octulosonate + phosphate  (cytosol)
   Genes: SEENLE15_RS02675

3. 3-deoxy-manno-octulosonate cytidylyltransferase, EC 2.7.7.38
   CTP + 3-Deoxy-D-manno-2-octulosonate → CMP-3-deoxy-D-manno-octulosonate + Diphosphate  (cytosol)
   Genes: (WP_000011581.1 or SEENLE15_RS15895) or (SEENLE15_RS19760 or WP_000922422.1)

4. 3-deoxy-D-manno-octulosonic acid transferase, EC 2.4.99.13
   CMP-3-deoxy-D-manno-octulosonate + KDO-lipid IV(A) ⇌ CMP + H+ + KDO(2)-lipid IV(A)  (cytosol)

5. Endotoxin Synthesis (lauroyl transferase), EC 2.3.1.-
   Dodecanoyl-ACP (n-C12:0ACP) + KDO(2)-lipid IV(A) → acyl carrier protein + KDO(2)-lipid IV(A) with laurate  (cytosol)
   Genes: SEENLE15_RS07610 or SEENLE15_RS10630 or SEENLE15_RS14970 or WP_000163977.1

6. Endotoxin Synthesis (myristoyl transferase), EC 2.3.1.-
   KDO(2)-lipid IV(A) with laurate + Myristoyl-ACP (n-C14:0ACP) → acyl carrier protein + KDO(2)-lipid (A)  (cytosol)

7. heptosyltransferase I (LPS core synthesis), EC 2.4.1.-
   ADP-L-glycero-D-manno-heptose + KDO(2)-lipid (A) → ADP + H+ + heptosyl-kdo2-lipidA  (cytosol)
   Genes: SEENLE15_RS00610

8. heptosyltransferase II (LPS core synthesis), EC 2.4.1.-
   ADP-L-glycero-D-manno-heptose + heptosyl-kdo2-lipidA → ADP + H+ + heptosyl-heptosyl-kdo2-lipidA  (cytosol)
   Genes: SEENLE15_RS00615

9. LPS heptose kinase I (LPS core synthesis), EC 2.7.1.166
   ATP + heptosyl-heptosyl-kdo2-lipidA → ADP + H+ + phospho-heptosyl-heptosyl-kdo2-lipidA  (cytosol)
   Genes: SEENLE15_RS00565

10. heptosyltransferase III (LPS core synthesis), EC 2.4.1.-
   ADP-L-glycero-D-manno-heptose + phospho-heptosyl-heptosyl-kdo2-lipidA → ADP + H+ + heptosyl-phospho-heptosyl-heptosyl-kdo2-lipidA  (cytosol)
   Genes: SEENLE15_RS00555

11. LPS heptose kinase II (LPS core synthesis), EC 2.7.1.167
   ATP + heptosyl-phospho-heptosyl-heptosyl-kdo2-lipidA → ADP + H+ + phospho-heptosyl-phospho-heptosyl-heptosyl-kdo2-lipidA  (cytosol)
   Genes: SEENLE15_RS00590

12. 3-deoxy-D-manno-octulosonic acid transferase III (LPS core biosynthesis), EC 2.4.99.12
   CMP-3-deoxy-D-manno-octulosonate + phospho-heptosyl-phospho-heptosyl-heptosyl-kdo2-lipidA → CMP + H+ + kdo-phospho-heptosyl-phospho-heptosyl-heptosyl-kdo2-lipidA  (cytosol)
   Genes: SEENLE15_RS00595

13. rhamnosyltransferase I (LPS core biosynthesis), EC 2.4.1.-
   dTDP-L-rhamnose + kdo-phospho-heptosyl-phospho-heptosyl-heptosyl-kdo2-lipidA → dTDP + H+ + inner core oligosaccharide lipid A (E coli)  (cytosol)

14. glucosyltransferase I (LPS core synthesis), EC 2.4.1.-
   inner core oligosaccharide lipid A (E coli) + UDPglucose → glucosyl-inner core oligosaccharide lipid A + H+ + UDP  (cytosol)
   Genes: SEENLE15_RS00560

15. galactosyltransferase I (LPS core synthesis), EC 2.4.1.-
   glucosyl-inner core oligosaccharide lipid A + UDPglucose → galactosyl-glucosyl-inner core oligosaccharide lipid A + H+ + UDP  (cytosol)
   Genes: SEENLE15_RS00575

16. glucosyltransferase II (LPS core synthesis), EC 2.4.1.-
   galactosyl-glucosyl-inner core oligosaccharide lipid A + UDPglucose → glucosyl-galactosyl-glucosyl-inner core oligosaccharide lipid A + H+ + UDP  (cytosol)

17. glucosyltransferase III (LPS core synthesis), EC 2.4.1.-
   glucosyl-galactosyl-glucosyl-inner core oligosaccharide lipid A + UDPglucose → glucosyl-glucosyl-galactosyl-glucosyl-inner core oligosaccharide lipid A + H+ + UDP  (cytosol)

18. heptosyltransferase IV (LPS core synthesis), EC 2.4.1.56
   ADP-L-glycero-D-manno-heptose + glucosyl-glucosyl-galactosyl-glucosyl-inner core oligosaccharide lipid A → ADP + core oligosaccharide lipid A + H+  (cytosol)
   Genes: SEENLE15_RS00600

19. 3-deoxy-D-manno-octulosonic acid transferase, EC 2.4.99.12
   CMP-3-deoxy-D-manno-octulosonate + 2,3,23-Tetrakis(beta-hydroxymyristoyl)-D-glucosaminyl-1,6-beta-D-glucosamine 1,4-bisphosphate → CMP + H+ + KDO-lipid IV(A)  (cytosol)

20. sedoheptulose 7-phosphate isomerase (reversible), EC 5.3.1.-
   Sedoheptulose 7-phosphate ⇌ D-Glycero-D-manno-heptose 7-phosphate  (cytosol)

21. D-glycero-D-manno-heptose 7-phosphate kinase, EC 2.7.1.167, 2.7.7.70
   ATP + D-Glycero-D-manno-heptose 7-phosphate → ADP + D-Glycero-D-manno-heptose 1,7-bisphosphate + H+  (cytosol)

22. D-glycero-D-manno-heptose 1,7-bisphosphate phosphatase, EC 3.1.3.82, 3.1.3.83
   D-Glycero-D-manno-heptose 1,7-bisphosphate + H2O → D-Glycero-D-manno-heptose 1-phosphate + phosphate  (cytosol)
   Genes: SEENLE15_RS19630

23. D-glycero-D-manno-hepose 1-phosphate adenyltransferase, EC 2.7.1.167, 2.7.7.70
   ATP + D-Glycero-D-manno-heptose 1-phosphate + H+ → ADP-D-glycero-D-manno-heptose + Diphosphate  (cytosol)

24. ADP-D-glycero-D-manno-heptose epimerase, EC 5.1.3.20
   ADP-D-glycero-D-manno-heptose → ADP-L-glycero-D-manno-heptose  (cytosol)
   Genes: SEENLE15_RS00620 or WP_000525756.1

25. dTDP-4-dehydrorhamnose reductase, reversible, EC 1.1.1.133
   dTDP-4-dehydro-6-deoxy-L-mannose(2-) + H+ + NADPH ⇌ dTDP-L-rhamnose + NADP+  (cytosol)
   Genes: SEENLE15_RS09200 or SEENLE15_RS09200

26. UDP-3-O-acetylglucosamine deacetylase, EC 3.5.1.108
   H2O + UDP-3-O-(3-hydroxytetradecanoyl)-N-acetylglucosamine → Acetate + UDP-3-O-(3-hydroxytetradecanoyl)-D-glucosamine  (cytosol)
   Genes: SEENLE15_RS20245 or WP_000595487.1

27. UDP-3-O-(3-hydroxymyristoyl)glucosamine acyltransferase, EC 2.3.1.191
   (R)-3-Hydroxytetradecanoyl-[acyl-carrier protein] + UDP-3-O-(3-hydroxytetradecanoyl)-D-glucosamine → acyl carrier protein + H+ + UDP-2,3-bis(3-hydroxytetradecanoyl)glucosamine  (cytosol)
   Genes: SEENLE15_RS19740

28. Lipid A disaccaride synthase, EC 2.4.1.182
   2,3-Bis(3-hydroxytetradecanoyl)-beta-D-glucosaminyl 1-phosphate + UDP-2,3-bis(3-hydroxytetradecanoyl)glucosamine → H+ + Lipid A Disaccharide + UDP  (cytosol)
   Genes: SEENLE15_RS19725 or WP_000741217.1

29. Tetraacyldisaccharide 4kinase, EC 2.7.1.130
   ATP + Lipid A Disaccharide → ADP + H+ + 2,3,23-Tetrakis(beta-hydroxymyristoyl)-D-glucosaminyl-1,6-beta-D-glucosamine 1,4-bisphosphate  (cytosol)
   Genes: SEENLE15_RS15910 or WP_000561680.1

30. UDP-sugar hydrolase, EC 3.6.1.45
   H2O + UDP-2,3-bis(3-hydroxytetradecanoyl)glucosamine → 2 H+ + 2,3-Bis(3-hydroxytetradecanoyl)-beta-D-glucosaminyl 1-phosphate + UMP  (cytosol)
   Genes: SEENLE15_RS18065 or WP_000212283.1

Subsystem: Lipopolysaccharide biosynthesis